One subsystem of bigg_iIT341-sbml3 (dengxiao01/model_contorl), a genome-scale metabolic model of Helicobacter pylori 26695: 7 reactions and 3 genes.
The model file names no subsystems; reactions are grouped by the subsystem or pathway that their identifiers have in BiGG, VMH, KEGG or MetaCyc, so a group may be only a fragment of its pathway.

reaction | equation | compartment | EC | gene rule | PMID
mnxr145108c3 | guanosine + H2O => D-ribose + guanine | cytoplasm | 3.2.2.1, 3.2.2.8 | - | -
mnxr145113c3 | 5-phospho-alpha-D-ribose 1-diphosphate + guanine => GMP + diphosphate | cytoplasm | 2.4.2.22, 2.4.2.7, 2.4.2.8 | HP_0735 | -
mnxr190488c3 | adenosine 5'-phosphosulfate + ATP => 3'-phosphoadenylyl sulfate + H(+) + ADP | cytoplasm | 2.7.1.25 | - | -
mnxr190718c3 | GDP + ATP <=> GTP + ADP | cytoplasm | 2.7.4.6 | ndk;HP_0198 | -
mnxr192576c3 | (2S)-2-[5-amino-1-(5-phospho-beta-D-ribosyl)imidazole-4-carboxamido]succinate + 2 H(+) + ADP + phosphate <=> L-aspartate + ATP + 5-amino-1-(5-phospho-D-ribosyl)imidazole-4-carboxylate | cytoplasm | 6.3.2.6 | - | -
mnxr96117c3 | ATP + dAMP <=> ADP + dADP | cytoplasm | 2.7.4.11, 2.7.4.13, 2.7.4.3, 2.7.4.4 | adk;HP_0618 | -
mnxr96118c3 | dGTP + ADP <=> ATP + dGDP | cytoplasm | 2.7.4.6 | ndk;HP_0198 | -

Subsystem: Purine metabolism